pseudomodel (karthik1290/Metrec): Urea cycle and metabolism of amino groups
Organism: Pseudomonas aeruginosa PAO1
3 reactions and 7 genes.

reaction | equation | compartment | EC | gene rule | PMID
aldehyde dehydrogenase (formaldehyde, NAD) | H2O + NAD+ + Formaldehyde -> 2 H+ + NADH + Formate | cytoplasm or cytosol | 1.2.1.46 | fdhA [PA5421] | -
Threonine dehydrogenase | CoA + L-Threonine -> Acetyl-CoA + H2 + Glycine | cytoplasm or cytosol | - | PA4097 or PA2119 or PA2188 or fdhA [PA5421] or PA4153 or PA2158 | -
Spermidine dehydrogenase | H2O + FAD + Spermidine -> 1,3-Diaminopropane + 4-Aminobutanal + FADH2 | cytoplasm or cytosol | 1.5.99.6 | spdH [PA3713] | -